KBase model GCF_000500935.1: Lipopolysaccharide biosynthesis
Organism: Spiroplasma apis B31
16 reactions.
The model file names no subsystems; reactions are grouped by the subsystem or pathway that their identifiers have in BiGG, VMH, KEGG or MetaCyc, so a group may be only a fragment of its pathway.

1. D-glycero-beta-D-manno-heptose-7-phosphate aldose-ketose-isomerase, EC 5.3.1.28
   Sedoheptulose7-phosphate -> D-Glycero-D-manno-heptose7-phosphate  (cytosol)

2. ATP:D-glycero-beta-D-manno-heptose 7-phosphate 1-phosphotransferase, EC 2.7.1.167
   ATP + D-Glycero-D-manno-heptose7-phosphate -> ADP + H+ + D-Glycero-D-manno-heptose1-7-bisphosphate  (cytosol)

3. D-glycero-beta-D-manno-heptose 1,7-bisphosphate 7-phosphohydrolase, EC 3.1.3.82
   H2O + D-Glycero-D-manno-heptose1-7-bisphosphate -> Phosphate + D-Glycero-D-manno-heptose1-phosphate  (cytosol)

4. ATP:D-glycero-beta-D-manno-heptose 1-phosphate adenylyltransferase, EC 2.7.7.70
   ATP + D-Glycero-D-manno-heptose1-phosphate -> PPi + ADP-D-glycero-D-manno-heptose  (cytosol)

5. ADP-D-glycero-D-manno-heptose 6-epimerase, EC 5.1.3.20
   ADP-D-glycero-D-manno-heptose -> ADP-L-glycero-D-manno-heptose  (cytosol)

6. CTP:3-deoxy-D-manno-octulosonate cytidylyltransferase, EC 2.7.7.38
   CTP + KDO -> PPi + H+ + CMP-KDO  (cytosol)

7. CMP-3-deoxy-D-manno-oct-2-ulosonate:lipid IVA 3-deoxy-D-manno-oct-2-ulosonate transferase, EC 2.4.99.12
   CMP-KDO + Lipid IV(A) -> CMP + H+ + KDO-lipid IV(A)  (cytosol)

8. CMP-3-deoxy-D-manno-oct-2-ulosonate:(KDO)-lipid IVA 3-deoxy-D-manno-oct-2-ulosonate transferase, EC 2.4.99.13
   CMP-KDO + KDO-lipid IV(A) -> CMP + H+ + kdo2-lipid iva  (cytosol)

9. Endotoxin Synthesis (lauroyl transferase), EC 2.3.1.-, 2.3.1.241
   kdo2-lipid iva + Dodecanoyl-ACP -> Lauroyl-KDO2-lipid IV(A) + ACP  (cytosol)

10. Endotoxin Synthesis (myristoyl transferase), EC 2.3.1.-
   Lauroyl-KDO2-lipid IV(A) + Myristoyl-ACP -> kdo2-lipid a + ACP  (cytosol)

11. (R)-3-Hydroxytetradecanoly-[acyl-carrier-protein]:UDP-N-acetyl-glucosamine 3-O-(3-hydroxytetradecanoyl)transferase, EC 2.3.1.129
   UDP-N-acetylglucosamine + H+ + HMA -> UDP-3-O-(beta-hydroxymyristoyl)-N-acetylglucosamine + ACP  (cytosol)

12. UDP-3-O-[(3R)-3-hydroxymyristoyl]-N-acetylglucosamine amidohydrolase, EC 3.5.1.108
   H2O + UDP-3-O-(beta-hydroxymyristoyl)-N-acetylglucosamine -> Acetate + UDP-3-O-(beta-hydroxymyristoyl)-D-glucosamine  (cytosol)

13. (3R)-3-hydroxymyristoyl-[acyl-carrier protein]:UDP-3-O-[(3R)-3-hydroxymyristoyl]-alpha-D-glucosamine N-acetyltransferase, EC 2.3.1.191
   UDP-3-O-(beta-hydroxymyristoyl)-D-glucosamine + HMA -> UDP-2,3-bis(3-hydroxytetradecanoyl)glucosamine + ACP  (cytosol)

14. UDP-2,3-bis[(3R)-3-hydroxymyristoyl]-alpha-D-glucosamine 2,3-bis[(3R)-3-hydroxymyristoyl]-beta-D-glucosaminyl 1-phosphate phosphohydrolase, EC 3.6.1.54
   H2O + UDP-2,3-bis(3-hydroxytetradecanoyl)glucosamine -> 2 H+ + UMP + Lipid X  (cytosol)

15. UDP-2,3-bis(3-hydroxytetradecanoyl)glucosamine:2,3-bis-(3-hydroxytetradecanoyl)-alpha-D-glucosaminyl-1-phosphate 2,3-bis(3-hydroxytetradecanoyl)-glucosaminyltransferase, EC 2.4.1.182
   UDP-2,3-bis(3-hydroxytetradecanoyl)glucosamine + Lipid X -> UDP + Lipid A disaccharide  (cytosol)

16. ATP:2,3,2',3'-tetrakis(3-hydroxytetradecanoyl)-D-glucosaminyl-beta-D-1,6-glucosaminyl-alpha-phosphate 4-O'-phosphotransferase, EC 2.7.1.130
   ATP + Lipid A disaccharide -> ADP + H+ + Lipid IV(A)  (cytosol)